Pyrimidine metabolism in an organism or community that the file does not name
Subsystem of SRR9206468.asm1 (Gibbons-Lab/2021_microbiome_course_data), a genome-scale metabolic model of an organism or community that the file does not name. It holds 21 reactions and 8 genes.
The model file names no subsystems; reactions are grouped by the subsystem or pathway that their identifiers have in BiGG, VMH, KEGG or MetaCyc, so a group may be only a fragment of its pathway.

reaction | equation | compartment | EC | gene rule | PMID
DATP:uridine 5'-phosphotransferase | DATP + Uridine → DADP + H+ + UMP | cytosol | 2.7.1.48 | k141_28_45 | -
DCMP deaminase | DCMP + H2O + H+ → DUMP + Ammonium | cytosol | 3.5.4.12 | k141_14_255 or k141_57_7 | -
DGTP:uridine 5'-phosphotransferase | DGTP + Uridine → DGDP + H+ + UMP | cytosol | 2.7.1.48 | k141_28_45 | -
Dihydropyrimidinase | 5,6-dihydrouracil + H2O → N-Carbamoyl-beta-alanine + H+ | cytosol | 3.5.2.2 | k141_112_30 | -
Beta-ureidopropionase | N-Carbamoyl-beta-alanine + H2O + 2 H+ → Beta-Alanine + CO2 + Ammonium | cytosol | 3.5.1.6 | k141_87_22 | -
DTTP:uridine 5'-phosphotransferase | DTTP + Uridine → DTDP + H+ + UMP | cytosol | 2.7.1.48 | k141_28_45 | -
Pyrimidine-nucleoside phosphorylase (cytosine) | Cytosine + Alpha-D-Ribose 1-phosphate ⇌ Cytidine + Phosphate | cytosol | 2.4.2.2 | - | -
DATP:cytidine 5'-phosphotransferase | Cytidine + DATP → CMP + DADP + H+ | cytosol | 2.7.1.48 | k141_28_45 | -
DCTP:cytidine 5'-phosphotransferase | Cytidine + DCTP → CMP + DCDP + H+ | cytosol | 2.7.1.48 | k141_28_45 | -
DGTP:cytidine 5'-phosphotransferase | Cytidine + DGTP → CMP + DGDP + H+ | cytosol | 2.7.1.48 | k141_28_45 | -
DTTP:cytidine 5'-phosphotransferase | Cytidine + DTTP → CMP + DTDP + H+ | cytosol | 2.7.1.48 | k141_28_45 | -
DUTP:cytidine 5'-phosphotransferase | Cytidine + DUTP ⇌ CMP + DUDP + H+ | cytosol | 2.7.1.48 | k141_28_45 | -
ITP:cytidine 5'-phosphotransferase | Cytidine + ITP → CMP + H+ + IDP | cytosol | 2.7.1.48 | k141_112_66 or k141_28_45 | -
Pyruvate kinase(5) | H+ + IDP + Phosphoenolpyruvate → ITP + Pyruvate | cytosol | 2.7.1.40 | k141_133_93 | -
Uridine kinase (ITP:Uridine) | ITP + Uridine → H+ + IDP + UMP | cytosol | 2.7.1.48 | k141_112_66 or k141_28_45 | -
UTP:cytidine 5'-phosphotransferase | Cytidine + UTP → CMP + H+ + UDP | cytosol | 2.7.1.48 | k141_28_45 | -
RNTR3_2 | CTP + Reduced FMN → DCTP + FMN C17H19N4O9P + H2O | cytosol | - | k141_69_166 | -
DCTP:uridine 5'-phosphotransferase | DCTP + Uridine → DCDP + H+ + UMP | cytosol | 2.7.1.48 | k141_28_45 | -
RNTR4_2 | Reduced FMN + UTP → DUTP + FMN C17H19N4O9P + H2O | cytosol | - | k141_69_166 | -
DUTP:uridine 5'-phosphotransferase | DUTP + Uridine → DUDP + H+ + UMP | cytosol | 2.7.1.48 | k141_28_45 | -
UTP:uridine 5'-phosphotransferase | Uridine + UTP → H+ + UDP + UMP | cytosol | 2.7.1.48 | k141_28_45 | -

Genes: k141_87_22, k141_28_45, k141_14_255, k141_57_7, k141_112_30, k141_112_66, k141_133_93, k141_69_166